One subsystem of Path2Models BMID000000140450, a genome-scale metabolic model of Mycobacterium tuberculosis (strain KZN 1435 / MDR): 6 reactions and 14 genes.
The model assigns no subsystems; reactions are grouped by the KEGG pathway of their KEGG reaction, so a group may be only a fragment of its pathway. Arrows are two-way because the pipeline did not curate directions.

1. R02601, EC 4.2.1.-, 4.2.1.80
   H2O + 2-Hydroxy-2,4-pentadienoate ⇌ 4-hydroxy-2-oxopentanoate  (intracellular)
   Genes: TBMG_03576

2. 4-hydroxy-2-oxopentanoate pyruvate-lyase (acetaldehyde-forming), EC 4.1.3.39
   pyruvate + acetaldehyde ⇌ 4-hydroxy-2-oxopentanoate  (intracellular)
   Genes: TBMG_03517 or TBMG_03574 or MetaCyc_GH8E_3640_MONOMER or MetaCyc_GH8E_3701_MONOMER

3. acetaldehyde:NAD+ oxidoreductase (CoA-acetylating), EC 1.2.1.10
   H(+) + NADH(2-) + acetyl-CoA(4-) ⇌ CoA + acetaldehyde + NAD(+)  (intracellular)
   Genes: TBMG_03575 or MetaCyc_GH8E_155_MONOMER or MetaCyc_GH8E_233_MONOMER or MetaCyc_GH8E_474_MONOMER or MetaCyc_GH8E_808_MONOMER or MetaCyc_GH8E_1155_MONOMER or MetaCyc_GH8E_3702_MONOMER

4. R05247, EC 1.13.11.-, 1.14.12.-
   H(+) + NADH(2-) + dioxygen + p-cumate ⇌ cis-5,6-dihydroxy-4-isopropylcyclohexa-1,3-dienecarboxylate + NAD(+)  (intracellular)
   Genes: TBMG_02125

5. R05297, EC 4.2.1.132, 4.2.1.80
   2-Hydroxy-cis-hex-2,4-dienoate + H2O ⇌ 4-hydroxy-2-oxohexanoate  (intracellular)
   Genes: TBMG_03576 or MetaCyc_GH8E_3703_MONOMER

6. R05298, EC 4.1.3.-, 4.1.3.39
   pyruvate + propanal ⇌ 4-hydroxy-2-oxohexanoate  (intracellular)
   Genes: TBMG_03517 or TBMG_03574 or MetaCyc_GH8E_3701_MONOMER

Genes: TBMG_03517, TBMG_03574, MetaCyc_GH8E_3640_MONOMER, MetaCyc_GH8E_3701_MONOMER, TBMG_03576, TBMG_03575, MetaCyc_GH8E_155_MONOMER, MetaCyc_GH8E_233_MONOMER, MetaCyc_GH8E_474_MONOMER, MetaCyc_GH8E_808_MONOMER, MetaCyc_GH8E_1155_MONOMER, MetaCyc_GH8E_3702_MONOMER, TBMG_02125, MetaCyc_GH8E_3703_MONOMER

Subsystem: Xylene degradation